One subsystem of filtered-Reactions.tbl (DriesClose/Validation-PaRMMoSaHN), a genome-scale metabolic model of an organism or community that the file does not name: 4 reactions and 5 genes.

reaction | equation | compartment | EC | gene rule | PMID
hydrogen-carbonate:L-glutamine amido-ligase (ADP-forming, carbamate-phosphorylating) | H2O + 2 ATP + L-Glutamine + H2CO3 => 2 H+ + 2 ADP + Phosphate + L-Glutamate + Carbamoylphosphate | cytosol | 6.3.5.5, 2.7.2.9 | (BPNJPA_10590 or BPNJPA_13435) and BPNJPA_10595 | -
L-Citrulline:L-aspartate ligase (AMP-forming) | ATP + L-Aspartate + Citrulline => 2 H+ + AMP + PPi + L-Argininosuccinate | cytosol | 6.3.4.5 | BPNJPA_09945 | -
2-(Nomega-L-arginino)succinate arginine-lyase (fumarate-forming) | L-Argininosuccinate <=> L-Arginine + Fumarate | cytosol | 4.3.2.1 | BPNJPA_05030 | -
rxn07456 | NH3 + 2 ATP + H2CO3 => 2 H+ + 2 ADP + Phosphate + Carbamoylphosphate | cytosol | 6.3.5.5, 2.7.2.9 | (BPNJPA_10590 or BPNJPA_13435) and BPNJPA_10595 | -

Subsystem: L-arginine biosynthesis IV (archaebacteria)